streptorubin B biosynthesis in an organism or community that the file does not name
Subsystem of output_orthofinder_from_sf301 (PaulineGHG/aucomana), a genome-scale metabolic model of an organism or community that the file does not name. It holds 9 reactions and 2 genes.

- a (2E)-but-2-enoyl-[acp] + NADH + H+ => a butanoyl-[acp] + NAD+ in the cytosol. crotonyl-[acp] reductase, encoded by EcHS_A1401.
- a butanoyl-[acp] + a malonyl-[acp] + H+ => a 3-oxohexanoyl-[acp] + CO2 + a soluble [acyl-carrier protein] in the cytosol. 3-oxo-hexanoyl-[acyl-carrier protein] synthase, encoded by EcHS_A1217.
- a (2E)-hex-2-enoyl-[acp] + NADH + H+ => a hexanoyl-[acp] + NAD+ in the cytosol. trans hex-2-enoyl-[acp]-reductase, encoded by EcHS_A1401.
- a hexanoyl-[acp] + a malonyl-[acp] + H+ => a 3-oxooctanoyl-[acp] + CO2 + a soluble [acyl-carrier protein] in the cytosol. 3-oxo-octanoyl-[acyl-carrier protein] synthase, encoded by EcHS_A1217.
- a (2E)-oct-2-enoyl-[acp] + NADH + H+ => an octanoyl-[acp] + NAD+ in the cytosol. trans oct-2-enoyl-[acp] reductase, encoded by EcHS_A1401.
- an octanoyl-[acp] + a malonyl-[acp] + H+ => a 3-oxodecanoyl-[acp] + CO2 + a soluble [acyl-carrier protein] in the cytosol. 3-oxo-decanoyl-[acyl-carrier protein] synthase, encoded by EcHS_A1217.
- a (2E)-dec-2-enoyl-[acp] + NADH + H+ => a decanoyl-[acyl-carrier protein] + NAD+ in the cytosol. trans-Δ2-decenoyl-[acp]-reductase, encoded by EcHS_A1401.
- a decanoyl-[acyl-carrier protein] + a malonyl-[acp] + H+ => a 3-oxododecanoyl-[acp] + CO2 + a soluble [acyl-carrier protein] in the cytosol. 3-oxo-dodecanoyl-[acyl-carrier protein] synthase, encoded by EcHS_A1217.
- a (2E)-dodec-2-enoyl-[acp] + NADH + H+ => a dodecanoyl-[acp] + NAD+ in the cytosol. trans dodec-2-enoyl-[acp] reductase, encoded by EcHS_A1401.